A KEGG organism pathway
Organism: Brucella sp. JSBI001 (Prokaryotes > Bacteria > Alphaproteobacteria > Brucella)
Derived from the reference map by orthology, which does not show that the pathway is active here.
Only part of this genome's gene assignments is listed here.

[Genes]
- ligA (LJ361_17535): DNA ligase (NAD+) [K01972; EC 6.5.1.2]
- polA (LJ361_00710): DNA polymerase I [K02335; EC 2.7.7.7]
- mutY (LJ361_02800): A/G-specific adenine glycosylase [K03575; EC 3.2.2.31]
- recJ (LJ361_16795): single-stranded-DNA-specific exonuclease [K07462; EC 3.1.-.-]
- mutM (LJ361_22965): formamidopyrimidine-DNA glycosylase [K10563; EC 3.2.2.23, 4.2.99.18]
- nth (LJ361_00905): endonuclease III [K10773; EC 3.2.2.-, 4.2.99.18]

This pathway is Base excision repair - Brucella sp. JSBI001.
KEGG pathway bruc03410
Class: Genetic Information Processing > Replication and repair
